One subsystem of Gut microbiome atlas model msp_0923, a genome-scale metabolic model of Veillonella seminalis (metagenomic species pangenome msp_0923): 17 reactions.
The model file names no subsystems; reactions are grouped by the subsystem or pathway that their identifiers have in BiGG, VMH, KEGG or MetaCyc, so a group may be only a fragment of its pathway.

1. L-Tyrosine:tRNA(Tyr) ligase (AMP-forming), EC 6.1.1.1
   ATP + H+ + L-Tyrosine + tRNA(Tyr) => PPi + AMP + L-Tyrosyl-tRNA(Tyr)  (cytosol)

2. L-Alanine:tRNA(Ala) ligase (AMP-forming), EC 6.1.1.7
   ATP + L-Alanine + H+ + tRNA(Ala) => PPi + AMP + L-Alanyl-tRNA  (cytosol)

3. L-Arginine:tRNA(Arg) ligase (AMP-forming), EC 6.1.1.19
   ATP + L-Arginine + H+ + tRNA(Arg) => PPi + AMP + L-Arginyl-tRNA  (cytosol)

4. L-Cysteine:tRNA(Cys) ligase (AMP-forming), EC 6.1.1.16
   ATP + H+ + L-Cysteine + tRNA(Cys) => PPi + AMP + L-Cysteinyl-tRNA(Cys)  (cytosol)

5. L-Glutamine:tRNA(Gln) ligase (AMP-forming), EC 6.1.1.18
   ATP + L-Glutamine + H+ + tRNA(Gln) => PPi + AMP + Gln-tRNA(Gln)  (cytosol)

6. Glycine:tRNA(Gly) ligase (AMP-forming), EC 6.1.1.14
   ATP + Glycine + H+ + tRNA(Gly) => PPi + AMP + Glycyl-tRNA(Gly)  (cytosol)

7. L-Histidine:tRNA(His) ligase (AMP-forming), EC 6.1.1.21
   ATP + H+ + L-Histidine + tRNA(His) => PPi + AMP + L-Histidyl-tRNA(His)  (cytosol)

8. L-Isoleucine:tRNA(Ile) ligase (AMP-forming), EC 6.1.1.5
   ATP + H+ + L-Isoleucine + tRNA(Ile) => PPi + AMP + L-Isoleucyl-tRNA(Ile)  (cytosol)

9. L-Leucine:tRNA(Leu) ligase (AMP-forming), EC 6.1.1.4
   ATP + H+ + L-Leucine + tRNA(Leu) => PPi + AMP + L-Leucyl-tRNA  (cytosol)

10. L-Methionine:tRNAMet ligase (AMP-forming), EC 6.1.1.10
   ATP + L-Methionine + H+ + tRNA(Met) => PPi + AMP + L-Methionyl-tRNA  (cytosol)

11. L-Phenylalanine:tRNA(Ala) ligase (AMP-forming), EC 6.1.1.20
   ATP + L-Phenylalanine + H+ + tRNA(Phe) => PPi + AMP + L-Phenylalanyl-tRNA(Phe)  (cytosol)

12. L-Proline:tRNA(Pro) ligase (AMP-forming), EC 6.1.1.15
   ATP + H+ + L-Proline + tRNA(Pro) => PPi + AMP + L-Prolyl-tRNA(Pro)  (cytosol)

13. L-Serine:tRNA(Ser) ligase (AMP-forming), EC 6.1.1.11
   ATP + L-Serine + tRNA(Ser) => PPi + AMP + L-Seryl-tRNA(Ser)  (cytosol)

14. L-Threonine:tRNA(Thr) ligase (AMP-forming), EC 6.1.1.3
   ATP + L-Threonine + tRNA(Thr) => PPi + AMP + L-Threonyl-tRNA(Thr)  (cytosol)

15. L-Tryptophan -tRNA(Trp) ligase (AMP-forming), EC 6.1.1.2
   ATP + L-Tryptophan + H+ + tRNA(Trp) => PPi + AMP + L-Tryptophanyl-tRNA(Trp)  (cytosol)

16. L-Valine:tRNAVal ligase (AMP-forming), EC 6.1.1.9
   ATP + H+ + L-Valine + tRNA(Val) => PPi + AMP + L-Valyl-tRNA(Val)  (cytosol)

17. L-Aspartate:tRNA(Asp) ligase (AMP-forming), EC 6.1.1.12, 6.1.1.23
   ATP + L-Aspartate + H+ + tRNA(Asp) => PPi + AMP + L-Aspartyl-tRNA(Asp)  (cytosol)

Subsystem: Aminoacyl-tRNA biosynthesis